ah1.chip7.200301_constrained (YahyaFarooqi/AntiGEM): Alternate Carbon Metabolism
Organism: Bacillus subtilis subsp. subtilis str. 168
5 reactions and 4 genes.
The model file names no subsystems; reactions are grouped by the subsystem or pathway that their identifiers have in BiGG, VMH, KEGG or MetaCyc, so a group may be only a fragment of its pathway.

1. Glycerol kinase, EC 2.7.1.30
   ATP + Glycerol -> ADP + Glycerol 3-phosphate + H+  (cytosol)
   Genes: glpK [BSU09290]

2. Deoxyribose-phosphate aldolase, EC 4.1.2.4
   Acetaldehyde + Glyceraldehyde 3-phosphate -> 2-Deoxy-D-ribose 5-phosphate  (cytosol)
   Genes: deoC [BSU39420]

3. Phosphopentomutase 2 (deoxyribose), EC 5.4.2.7
   2-Deoxy-D-ribose 5-phosphate -> 2-Deoxy-D-ribose 1-phosphate  (cytosol)
   Genes: deoB [BSU23500]

4. Phosphopentomutase, EC 5.4.2.7, 5.4.2.2
   Alpha-D-Ribose 5-phosphate -> Alpha-D-Ribose 1-phosphate  (cytosol)
   Genes: deoB [BSU23500]

5. Phosphoglucomutase, EC 5.4.2.2, 5.4.2.8, 5.4.2.5
   D-Glucose 6-phosphate -> D-Glucose 1-phosphate  (cytosol)
   Genes: glmM [BSU01770]